Cysteine and methionine metabolism in Streptomyces sp. CNQ-509
Subsystem of KBase model GCF_001011035.1, a genome-scale metabolic model of Streptomyces sp. CNQ-509. It holds 15 reactions and 17 genes.
The model file names no subsystems; reactions are grouped by the subsystem or pathway that their identifiers have in BiGG, VMH, KEGG or MetaCyc, so a group may be only a fragment of its pathway.

reaction | equation | compartment | EC | gene rule | PMID
Succinyl-CoA:L-homoserine O-succinyltransferase | Succinyl-CoA + L-Homoserine -> CoA + O-Succinyl-L-homoserine | cytosol | 2.3.1.46 | - | -
O4-succinyl-L-homoserine:hydrogen sulfide S-(3-amino-3-carboxypropyl)transferase | H2S + O-Succinyl-L-homoserine -> Succinate + Homocysteine | cytosol | 2.5.1.-, 2.5.1.48 | AA958_RS03355 | -
S-Adenosyl-L-methionine:L-homocysteine S-methyltransferase | S-Adenosyl-L-methionine + Homocysteine -> S-Adenosyl-homocysteine + L-Methionine + H+ | cytosol | 2.1.1.10 | AA958_RS27665 | -
S-Adenosyl-L-homocysteine hydrolase | H2O + S-Adenosyl-homocysteine <-> Homocysteine + Adenosine | cytosol | 3.3.1.1 | AA958_RS27150 and AA958_RS11335 | -
5-Methyltetrahydrofolate:L-homocysteine S-methyltransferase | Homocysteine + 5-Methyltetrahydrofolate <-> L-Methionine + Tetrahydrofolate | cytosol | 2.1.1.13 | AA958_RS04060 and AA958_RS22305 | -
ATP:L-methionine S-adenosyltransferase | H2O + ATP + L-Methionine -> Phosphate + PPi + S-Adenosyl-L-methionine + H+ | cytosol | 2.5.1.6 | AA958_RS03075 | -
S-adenosyl-L-methionine carboxy-lyase [(5-deoxy-5-adenosyl)(3-aminopropyl)methylsulfonium-forming] | S-Adenosyl-L-methionine + H+ -> CO2 + S-Adenosylmethioninamine | cytosol | 4.1.1.50 | - | -
S-Adenosylmethioninamine:putrescine 3-aminopropyltransferase | Putrescine + S-Adenosylmethioninamine -> H+ + 5-Methylthioadenosine + Spermidine | cytosol | 2.5.1.16 | AA958_RS01190 and AA958_RS17695 | -
S-methyl-5'-thioadenosine:phosphate S-methyl-5-thio-alpha-D-ribosyl-transferase | Phosphate + 5-Methylthioadenosine <-> Adenine + methylthioribose-1-phosphate | cytosol | 2.4.2.28 | AA958_RS12380 | -
5-Methylthio-5-deoxy-D-ribose-1-phosphate ketol-isomerase | methylthioribose-1-phosphate <-> methylthioribulose-1-phosphate | cytosol | 5.3.1.23 | AA958_RS11310 | -
L-methionine:oxidized-thioredoxin S-oxidoreductase | H2O + L-Methionine + trdox <-> L-Methionine S-oxide + trdrd | cytosol | 1.8.4.13, 1.8.4.14 | AA958_RS22330 | -
O-acetyl-L-homoserine acetate-lyase (L-homocysteine forming) | H2S2O3 + O-Acetyl-L-homoserine + trdrd -> Acetate + H+ + Sulfite + Homocysteine + trdox | cytosol | - | AA958_RS03355 | -
O3-acetyl-L-serine:hydrogen-sulfide 2-amino-2-carboxyethyltransferase | H2S + O-Acetyl-L-serine -> Acetate + L-Cysteine | cytosol | 2.5.1.47, 2.5.1.65 | AA958_RS14630 or (AA958_RS01830 and AA958_RS10735) | -
L-Cysteine hydrogen-sulfide-lyase (deaminating; pyruvate-forming) | H2O + L-Cysteine -> NH3 + Pyruvate + H+ + H2S | cytosol | 4.1.99.1, 4.4.1.1, 4.4.1.28 | AA958_RS15905 and AA958_RS22340 | -
O-acetyl-L-homoserine:hydrogen sulfide S-(3-amino-3-carboxypropyl)transferase | H2S + O-Acetyl-L-homoserine -> Acetate + Homocysteine | cytosol | 2.5.1.49, 4.2.99.10 | AA958_RS03355 | -